One subsystem of GCA_002925905.1 (dienerlab/2026_strain_course), a genome-scale metabolic model of an organism or community that the file does not name: 5 reactions and 2 genes.

- S-Adenosyl-L-methionine + Demethylphylloquinone => H+ + S-Adenosyl-homocysteine + Vitamin K1 in the cytosol. rxn04674 (EC 2.1.1.163), encoded by PRDB01000001_1_443.
- 1-4-Dihydroxy-2-naphthoate + Farnesylfarnesylgeraniol => PPi + CO2 + 2-Demethylmenaquinol 8 in the cytosol. 1,4-dihydroxy-2-naphthoate octaprenyltransferase (EC 2.5.1.74), encoded by PRDB01000001_1_345.
- S-Adenosyl-L-methionine + 2-Demethylmenaquinol 8 => H+ + S-Adenosyl-homocysteine + Menaquinol 8 in the cytosol. S-adenosylmethione:2-demthylmenaquinole methyltransferase (menaquinone 8) (EC 2.1.1.163), encoded by PRDB01000001_1_443.
- 1-4-Dihydroxy-2-naphthoate + all-trans-Hexaprenyl diphosphate => PPi + CO2 + 2-[(2E,6E,10E,14E,18E)-3,7,11,15,19,23-hexamethyltetracosa-2,6,10,14,18,22-hexaen-1-yl]naphthalene-1,4-diol in the cytosol. 1-4-dihydroxy-2-naphthoate-hexaprenyltransferase (EC 2.5.1.74), encoded by PRDB01000001_1_345.
- S-Adenosyl-L-methionine + 2-[(2E,6E,10E,14E,18E)-3,7,11,15,19,23-hexamethyltetracosa-2,6,10,14,18,22-hexaen-1-yl]naphthalene-1,4-diol => H+ + S-Adenosyl-homocysteine + Menaquinol6 in the cytosol. RXN-9220 (EC 2.1.1.163), encoded by PRDB01000001_1_443.

Genes: PRDB01000001_1_443, PRDB01000001_1_345

Subsystem: menaquinol-10 biosynthesis